One subsystem of SRR9219936.asm1 (Gibbons-Lab/2021_microbiome_course_data), a genome-scale metabolic model of an organism or community that the file does not name: 9 reactions and 7 genes.
The model file names no subsystems; reactions are grouped by the subsystem or pathway that their identifiers have in BiGG, VMH, KEGG or MetaCyc, so a group may be only a fragment of its pathway.

- CTP + H2O + H+ => Ammonium + UTP in the cytosol. DCTP deaminase (EC 3.5.4.13), encoded by k141_2206_25.
- Reduced FMN + UTP => DUTP + FMN C17H19N4O9P + H2O in the cytosol. RNTR4_2, encoded by k141_781_34.
- 5,6-dihydrouracil + H2O => N-Carbamoyl-beta-alanine + H+ in the cytosol. Dihydropyrimidinase (EC 3.5.2.2), encoded by k141_936_10.
- N-Carbamoyl-beta-alanine + H2O + 2 H+ => Beta-Alanine + CO2 + Ammonium in the cytosol. Beta-ureidopropionase (EC 3.5.1.6), no gene assigned.
- Cytosine + Alpha-D-Ribose 1-phosphate <=> Cytidine + Phosphate in the cytosol. Pyrimidine-nucleoside phosphorylase (cytosine) (EC 2.4.2.2), encoded by k141_1209_47.
- Cytidine + ITP => CMP + H+ + IDP in the cytosol. ITP:cytidine 5'-phosphotransferase (EC 2.7.1.48), encoded by k141_2206_26.
- H+ + IDP + Phosphoenolpyruvate => ITP + Pyruvate in the cytosol. Pyruvate kinase(5) (EC 2.7.1.40), encoded by k141_1054_59 or k141_1625_122.
- ITP + Uridine => H+ + IDP + UMP in the cytosol. Uridine kinase (ITP:Uridine) (EC 2.7.1.48), encoded by k141_2206_26.
- CTP + Reduced FMN => DCTP + FMN C17H19N4O9P + H2O in the cytosol. RNTR3_2, encoded by k141_781_34.

Subsystem: Pyrimidine metabolism